A KEGG organism pathway
Organism: Corynebacterium ulcerans 210931 (Prokaryotes > Bacteria > Actinomycetota > Corynebacterium)
Projected from a reference pathway through KEGG orthologs, so not all of it need apply to this organism.

[Reaction sequence 1]
1) Cob(II)yrinate a,c diamide => Adenosyl cobyrinate a,c diamide. 2 ATP + 2 Cob(II)yrinate a,c diamide + [Reduced NADPH---hemoprotein reductase] <=> 2 Triphosphate + 2 Adenosyl cobyrinate a,c diamide + [Oxidized NADPH---hemoprotein reductase] (R12184, EC 2.5.1.17). Catalysed by cob(I)alamin adenosyltransferase: yvqK (Cul210931_1775); cob(I)alamin adenosyltransferase: cobO (Cul210931_1357).
2) Adenosyl cobyrinate a,c diamide => Adenosyl cobyrinate hexaamide. Adenosyl cobyrinate a,c diamide + 4 L-Glutamine + 4 ATP + 4 H2O <=> Adenosyl cobyrinate hexaamide + 4 L-Glutamate + 4 Orthophosphate + 4 ADP (R05225, EC 6.3.5.10). Catalysed by adenosylcobyric acid synthase: cobQ2 (Cul210931_1364).
3) Adenosyl cobyrinate hexaamide => Adenosyl cobinamide. ATP + Adenosyl cobyrinate hexaamide + (R)-1-Aminopropan-2-ol <=> ADP + Orthophosphate + Adenosyl cobinamide (R07302, EC 6.3.1.10). Catalysed by adenosylcobinamide-phosphate synthase: cobD (Cul210931_1554).
4) Adenosyl cobinamide => Adenosyl cobinamide phosphate. Adenosyl cobinamide + ATP <=> Adenosyl cobinamide phosphate + ADP (R05221, EC 2.7.1.156). Catalysed by adenosylcobinamide kinase / adenosylcobinamide-phosphate guanylyltransferase: cobU (Cul210931_1504). Alternatively: Adenosyl cobinamide + GTP <=> Adenosyl cobinamide phosphate + GDP (R06558, EC 2.7.1.156). Catalysed by adenosylcobinamide kinase / adenosylcobinamide-phosphate guanylyltransferase: cobU.
* Alternative to steps 3-4: Adenosyl cobyrinate hexaamide => Adenosyl cobinamide phosphate. Adenosyl cobyrinate hexaamide + D-1-Aminopropan-2-ol O-phosphate + ATP <=> Adenosyl cobinamide phosphate + ADP + Orthophosphate (R06529, EC 6.3.1.10). Catalysed by adenosylcobinamide-phosphate synthase: cobD.
5) Adenosyl cobinamide phosphate => Adenosine-GDP-cobinamide. Adenosyl cobinamide phosphate + GTP <=> Adenosine-GDP-cobinamide + Diphosphate (R05222, EC 2.7.7.62). Catalysed by adenosylcobinamide kinase / adenosylcobinamide-phosphate guanylyltransferase: cobU.
6) New starting compound: Dimethylbenzimidazole => N1-(5-Phospho-alpha-D-ribosyl)-5,6-dimethylbenzimidazole. Nicotinate D-ribonucleotide + Dimethylbenzimidazole <=> Nicotinate + N1-(5-Phospho-alpha-D-ribosyl)-5,6-dimethylbenzimidazole + H+ (R04148, EC 2.4.2.21). Catalysed by nicotinate-nucleotide--dimethylbenzimidazole phosphoribosyltransferase: cobT (Cul210931_1505).
7) N1-(5-Phospho-alpha-D-ribosyl)-5,6-dimethylbenzimidazole => alpha-Ribazole. N1-(5-Phospho-alpha-D-ribosyl)-5,6-dimethylbenzimidazole + H2O <=> alpha-Ribazole + Orthophosphate (R04594, EC 3.1.3.73). Catalysed by ribonuclease H / adenosylcobalamin/alpha-ribazole phosphatase: Cul210931_1547.
8) Adenosine-GDP-cobinamide + alpha-Ribazole => Cobamide coenzyme. Cobamide coenzyme + GMP <=> Adenosine-GDP-cobinamide + alpha-Ribazole (R05223, EC 2.7.8.26). Catalysed by adenosylcobinamide-GDP ribazoletransferase: cobS (Cul210931_1506).

[Reaction sequence 2]
1) L-Glutamyl-tRNA(Glu) => (S)-4-Amino-5-oxopentanoate. L-Glutamyl-tRNA(Glu) + NADPH + H+ <=> (S)-4-Amino-5-oxopentanoate + tRNA(Glu) + NADP+ (R04109, EC 1.2.1.70). Catalysed by glutamyl-tRNA reductase: hemA (Cul210931_0317).
2) (S)-4-Amino-5-oxopentanoate => 5-Aminolevulinate. 5-Aminolevulinate <=> (S)-4-Amino-5-oxopentanoate (R02272, EC 5.4.3.8). Catalysed by glutamate-1-semialdehyde 2,1-aminomutase: hemL (Cul210931_0326).
3) 5-Aminolevulinate => Porphobilinogen. 2 5-Aminolevulinate <=> Porphobilinogen + 2 H2O (R00036, EC 4.2.1.24). Catalysed by porphobilinogen synthase: hemB (Cul210931_0320).
4) Porphobilinogen => Hydroxymethylbilane. 4 Porphobilinogen + H2O <=> Hydroxymethylbilane + 4 Ammonia (R00084, EC 2.5.1.61). Catalysed by hydroxymethylbilane synthase: hemC (Cul210931_0318).
5) Hydroxymethylbilane => Uroporphyrinogen III. Hydroxymethylbilane <=> Uroporphyrinogen III + H2O (R03165, EC 4.2.1.75). Catalysed by uroporphyrinogen III methyltransferase / synthase: hemD (Cul210931_0319).
6) Uroporphyrinogen III => Coproporphyrinogen III. Uroporphyrinogen III <=> Coproporphyrinogen III + 4 CO2 (R03197, EC 4.1.1.37). Catalysed by uroporphyrinogen decarboxylase: hemE (Cul210931_0323).
7) Coproporphyrinogen III => Coproporphyrin III. Coproporphyrinogen III + 3 Oxygen <=> Coproporphyrin III + 3 Hydrogen peroxide (R04178, EC 1.3.3.15). Catalysed by protoporphyrinogen/coproporphyrinogen III oxidase: hemY (Cul210931_0324).
8) Coproporphyrin III => Fe-coproporphyrin III. Fe-coproporphyrin III + 2 H+ <=> Coproporphyrin III + Fe2+ (R11329, EC 4.99.1.9). Catalysed by protoporphyrin/coproporphyrin ferrochelatase: hemH (Cul210931_1139).
9) Fe-coproporphyrin III => Heme. Fe-coproporphyrin III + 2 Hydrogen peroxide <=> Heme + 2 CO2 + 4 H2O (R11522, EC 1.3.98.5). Catalysed by hydrogen peroxide-dependent heme synthase: Cul210931_1264.

[Reaction sequence 3]
1) Uroporphyrinogen III => Precorrin 2. 2 S-Adenosyl-L-methionine + Uroporphyrinogen III <=> 2 S-Adenosyl-L-homocysteine + Precorrin 2 (R03194, EC 2.1.1.107). Catalysed by uroporphyrin-III C-methyltransferase: cobA (Cul210931_1352); uroporphyrinogen III methyltransferase / synthase: hemD.
2) Precorrin 2 => Precorrin 3A. S-Adenosyl-L-methionine + Precorrin 2 <=> S-Adenosyl-L-homocysteine + Precorrin 3A + H+ (R03948, EC 2.1.1.130). Catalysed by precorrin-2 C20-methyltransferase / precorrin-3B C17-methyltransferase: cobJ (Cul210931_1087).
3) Precorrin 3A => Precorrin 3B. Precorrin 3A + Oxygen + NADH + H+ <=> Precorrin 3B + NAD+ + H2O (R05217, EC 1.14.13.83). Catalysed by precorrin-3B synthase: cobG (Cul210931_1085).
4) Precorrin 3B => Precorrin 4. S-Adenosyl-L-methionine + Precorrin 3B <=> S-Adenosyl-L-homocysteine + Precorrin 4 (R05180, EC 2.1.1.131). Catalysed by precorrin-2 C20-methyltransferase / precorrin-3B C17-methyltransferase: cobJ.
5) Precorrin 4 => Precorrin 5. S-Adenosyl-L-methionine + Precorrin 4 <=> S-Adenosyl-L-homocysteine + Precorrin 5 (R05181, EC 2.1.1.133). Catalysed by precorrin-4/cobalt-precorrin-4 C11-methyltransferase: cobM (Cul210931_1090).
6) Precorrin 5 => Precorrin 6X. Precorrin 6X + Acetate + S-Adenosyl-L-homocysteine <=> Precorrin 5 + S-Adenosyl-L-methionine + H2O (R05219, EC 2.1.1.152). Catalysed by precorrin-6A synthase: cobF (Cul210931_0677).
7) Precorrin 6X => Precorrin 6Y. Precorrin 6Y + NADP+ <=> Precorrin 6X + NADPH + H+ (R05150, EC 1.3.1.54). Catalysed by precorrin-6A/cobalt-precorrin-6A reductase: cobK (Cul210931_1089).
8) Precorrin 6Y => Precorrin 8X. 2 S-Adenosyl-L-methionine + Precorrin 6Y <=> 2 S-Adenosyl-L-homocysteine + Precorrin 8X + CO2 (R05149, EC 2.1.1.132). Catalysed by precorrin-6B C5,15-methyltransferase / cobalt-precorrin-6B C5,C15-methyltransferase: cobL (Cul210931_1091).
9) Precorrin 8X <=> Hydrogenobyrinate (R05177, EC 5.4.99.61). Catalysed by precorrin-8X/cobalt-precorrin-8 methylmutase: cobH (Cul210931_1086).
10) Hydrogenobyrinate => Hydrogenobyrinate a,c diamide. Hydrogenobyrinate + 2 L-Glutamine + 2 ATP + 2 H2O <=> Hydrogenobyrinate a,c diamide + 2 Orthophosphate + 2 L-Glutamate + 2 ADP (R05224, EC 6.3.5.9). Catalysed by cobyrinic acid a,c-diamide synthase: cobB (Cul210931_1356).
11) Hydrogenobyrinate a,c diamide => Cob(II)yrinate a,c diamide. Hydrogenobyrinate a,c diamide + Cobalt ion + ATP + H2O <=> Cob(II)yrinate a,c diamide + Orthophosphate + ADP + H+ (R05227, EC 6.6.1.2). Catalysed by cobaltochelatase CobN: cobN (Cul210931_1084).

[Reaction sequence 4 (genes listed for only part of it)]
1) L-Glutamate => L-Glutamyl-tRNA(Glu). tRNA(Glu) + L-Glutamate + ATP <=> L-Glutamyl-tRNA(Glu) + Diphosphate + AMP (R05578, EC 6.1.1.17). Catalysed by glutamyl-tRNA synthetase: gluQ (Cul210931_0193), gltX (Cul210931_0956).
2) L-Glutamyl-tRNA(Glu) => (S)-4-Amino-5-oxopentanoate. Reaction R04109 (hemA), as in step 1 of reaction sequence 2.
3) (S)-4-Amino-5-oxopentanoate => 5-Aminolevulinate. Reaction R02272 (hemL), as in step 2 of reaction sequence 2.
4) 5-Aminolevulinate => Porphobilinogen. Reaction R00036 (hemB), as in step 3 of reaction sequence 2.
5) Porphobilinogen => Hydroxymethylbilane. Reaction R00084 (hemC), as in step 4 of reaction sequence 2.
6) Hydroxymethylbilane => Uroporphyrinogen III. Reaction R03165 (hemD), as in step 5 of reaction sequence 2.
7) Uroporphyrinogen III => Coproporphyrinogen III. Reaction R03197 (hemE), as in step 6 of reaction sequence 2.
8) Coproporphyrinogen III => Protoporphyrinogen IX. Reaction R03220 or R06895. No gene is listed for this step.
9) Protoporphyrinogen IX => Protoporphyrin. Protoporphyrinogen IX + 3 Oxygen <=> Protoporphyrin + 3 Hydrogen peroxide (R03222, EC 1.3.3.4). Catalysed by protoporphyrinogen/coproporphyrinogen III oxidase: hemY.
10) Protoporphyrin => Heme. Protoporphyrin + Fe2+ <=> Heme + 2 H+ (R00310, EC 4.98.1.1). Catalysed by protoporphyrin/coproporphyrin ferrochelatase: hemH.

[Further reactions]
* Cobalt-sirohydrochlorin => Cobalt-factor III. Cobalt-sirohydrochlorin + S-Adenosyl-L-methionine <=> Cobalt-factor III + S-Adenosyl-L-homocysteine (R05808, EC 2.1.1.151). Catalysed by precorrin-2 C20-methyltransferase / precorrin-3B C17-methyltransferase: cobJ.
* Cobalt-precorrin 4 => Cobalt-precorrin 5A. Cobalt-precorrin 4 + S-Adenosyl-L-methionine <=> Cobalt-precorrin 5A + S-Adenosyl-L-homocysteine (R05810, EC 2.1.1.271). Catalysed by precorrin-4/cobalt-precorrin-4 C11-methyltransferase: cobM.
* Cobalt-precorrin 6 => Cobalt-dihydro-precorrin 6. Cobalt-precorrin 6 + NADH + H+ <=> Cobalt-dihydro-precorrin 6 + NAD+ (R05812, EC 1.3.1.106). Catalysed by precorrin-6A/cobalt-precorrin-6A reductase: cobK.
* Cobalt-dihydro-precorrin 6 => Cobalt-precorrin 7. Cobalt-dihydro-precorrin 6 + S-Adenosyl-L-methionine <=> Cobalt-precorrin 7 + S-Adenosyl-L-homocysteine + CO2 (R07774, EC 2.1.1.196). Catalysed by precorrin-6B C5,15-methyltransferase / cobalt-precorrin-6B C5,C15-methyltransferase: cobL.
* Cobalt-precorrin 7 => Cobalt-precorrin 8. Cobalt-precorrin 7 + S-Adenosyl-L-methionine <=> Cobalt-precorrin 8 + S-Adenosyl-L-homocysteine (R07775, EC 2.1.1.289). Catalysed by precorrin-6B C5,15-methyltransferase / cobalt-precorrin-6B C5,C15-methyltransferase: cobL.
* Cobalt-precorrin 8 <=> Cobyrinate (R05814, EC 5.4.99.60). Catalysed by precorrin-8X/cobalt-precorrin-8 methylmutase: cobH.
* Cobyrinate => Cob(II)yrinate a,c diamide. Cobyrinate + 2 L-Glutamine + 2 ATP + 2 H2O <=> Cob(II)yrinate a,c diamide + 2 L-Glutamate + 2 ADP + 2 Orthophosphate (R05815, EC 6.3.5.11). Catalysed by cobyrinic acid a,c-diamide synthase: cobB.
* Fe-coproporphyrin III => Heme. Fe-coproporphyrin III + 2 S-Adenosyl-L-methionine <=> Heme + 2 CO2 + 2 5'-Deoxyadenosine + 2 L-Methionine (R12002, EC 1.3.98.6). Catalysed by AdoMet-dependent heme synthase: pqqE (Cul210931_0996).
* Cob(I)yrinate a,c diamide => Adenosyl cobyrinate a,c diamide. Cob(I)yrinate a,c diamide + ATP <=> Adenosyl cobyrinate a,c diamide + Triphosphate (R05220, EC 2.5.1.17). Catalysed by cob(I)alamin adenosyltransferase: yvqK; cob(I)alamin adenosyltransferase: cobO.
* Uroporphyrinogen I => Coproporphyrinogen I. Uroporphyrinogen I <=> Coproporphyrinogen I + 4 CO2 (R04972, EC 4.1.1.37). Catalysed by uroporphyrinogen decarboxylase: hemE.
* Protoporphyrin => Magnesium protoporphyrin. ATP + Protoporphyrin + Magnesium cation + H2O <=> ADP + Orthophosphate + Magnesium protoporphyrin + 2 H+ (R03877, EC 6.6.1.1). Catalysed by magnesium chelatase subunit I: Cul210931_1359.
* Heme => Heme O. Heme + H2O + trans,trans-Farnesyl diphosphate <=> Heme O + Diphosphate (R07411, EC 2.5.1.141). Catalysed by heme o synthase: ctaB (Cul210931_1162).
* Heme O => Heme A. Heme O + H2O + 2 Acceptor <=> Heme A + 2 Reduced acceptor (R07412, EC 1.17.99.9). Catalysed by heme a synthase: ctaA (Cul210931_1161).
* Heme => Biliverdin + Fe2+. Heme + 6 Reduced ferredoxin + 3 Oxygen + 6 H+ <=> Biliverdin + Fe2+ + CO + 6 Oxidized ferredoxin + 3 H2O (R11579, EC 1.14.15.20). Catalysed by heme oxygenase (biliverdin-producing, ferredoxin): humO (Cul210931_1537).
* Cob(I)alamin => Cobamide coenzyme. ATP + Cob(I)alamin <=> Triphosphate + Cobamide coenzyme (R01492, EC 2.5.1.17). Catalysed by cob(I)alamin adenosyltransferase: yvqK; cob(I)alamin adenosyltransferase: cobO.
* Cobinamide => Adenosyl cobinamide. ATP + Cobinamide <=> Triphosphate + Adenosyl cobinamide (R07268, EC 2.5.1.17). Catalysed by cob(I)alamin adenosyltransferase: yvqK; cob(I)alamin adenosyltransferase: cobO.

This pathway is Porphyrin metabolism - Corynebacterium ulcerans 210931.
KEGG pathway cuq00860
Class: Metabolism > Metabolism of cofactors and vitamins

[Modules complete in this genome]
* Cobalamin biosynthesis, cobyrinate a,c-diamide => cobalamin (M00122)
* Heme biosynthesis, bacteria, glutamyl-tRNA => coproporphyrin III => heme (M00926)
